Rubrobacter_xylanophilus_DSM_9941_SEED_model (yw595/SEED): Catechol branch of beta-ketoadipate pathway
Organism: Rubrobacter xylanophilus DSM 9941
3 reactions and 4 genes.

1. 4-Carboxymethylbut-3-en-4-olide enol-lactonohydrolase (rxn02144), EC 3.1.1.24
   H2O + 3-oxoadipate-enol-lactone => H+ + 3-Oxoadipate  (cytosol)
   Genes: (peg.1444) or (peg.2148)

2. Succinyl-CoA:3-oxoadipate CoA-transferase (rxn02143), EC 2.8.3.6
   Succinyl-CoA + 3-Oxoadipate <=> Succinate + 3-Oxoadipyl-CoA  (cytosol)
   Genes: peg.1449

3. Catechol:oxygen 1,2-oxidoreductase(decyclizing) (rxn00588), EC 1.13.11.1
   O2 + Catechol => 2 H+ + cis,cis-Muconate  (cytosol)
   Genes: peg.188